Pyrimidine catabolism in Escherichia coli KTE136
Subsystem of AGORA2 Escherichia coli KTE136, a genome-scale metabolic model of Escherichia coli KTE136, version 2.01. It holds 16 reactions and 18 genes.

1. ATP:2-deoxy-5-hydroxymethylcytidine-5-diphosphate phosphotransferase (2DOHMC5DPT)
   2-Deoxy-5-hydroxymethylcytidine-5-diphosphate + ATP <-> 2-Deoxy-5-hydroxymethylcytidine-5-triphosphate + ADP  (cytosol)
   Genes: WP_000963837.1

2. Cytosine Deaminase (CSND), EC 3.5.4.1
   cytosine + H2O + H+ -> Ammonium + uracil  (cytosol)
   Genes: WP_001299008.1 or A1YO_RS18015

3. Pyrimidine-Nucleoside Phosphorylase (Uracil) (PYNP2r), EC 2.4.2.2, 2.4.2.3
   phosphate + Uridine <-> alpha-D-Ribose 1-phosphate + uracil  (cytosol)
   Genes: WP_000045180.1 or A1YO_RS01130

4. dCTP aminohydrolase (dUMP-forming) (DCTPAH)
   dCTP + 2 H2O -> dUMP + Ammonium + Diphosphate  (cytosol)
   Genes: WP_000553559.1 or A1YO_RS09490

5. 5-Nucleotidase (dUMP) (NTD1), EC 3.1.3.5, 3.1.3.89
   dUMP + H2O -> Deoxyuridine + phosphate  (cytosol)
   Genes: A1YO_RS17335 or A1YO_RS06770

6. Dihydropyrimidinase (5, 6-Dihydrouracil) (DHPM1), EC 3.5.2.2
   5,6-dihydrouracil + H2O -> N-carbamoyl-beta-alaninate + H+  (cytosol)
   Genes: A1YO_RS20840

7. Dihydropyrimidinase (Dihydrothymine) (DHPM2), EC 3.5.2.2
   5,6-dihydrothymine + H2O -> 3-Ureidoisobutyrate + H+  (cytosol)
   Genes: A1YO_RS20840

8. DUTP Diphosphatase (DUTPDP), EC 3.6.1.-, 3.6.1.23, 3.6.1.9
   dUTP + H2O -> dUMP + H+ + Diphosphate  (cytosol)
   Genes: (A1YO_RS02320 or WP_000976070.1) or (WP_000892317.1 or WP_001305111.1 or A1YO_RS05125)

9. 5-Methylcytosine aminohydrolase (MCSNAH1r), EC 3.5.4.1
   5-Methylcytosine + H2O + H+ -> Ammonium + Thymine  (cytosol)
   Genes: WP_001299008.1 or A1YO_RS18015

10. Thymidine Phosphorylase (TMDPP), EC 2.4.2.2, 2.4.2.4
   phosphate + Thymidine <-> 2-Deoxy-D-ribose 1-phosphate + Thymine  (cytosol)
   Genes: A1YO_RS19575 or WP_000477811.1

11. 5-Nucleotidase (UMP) (NTD2), EC 3.1.3.5
   H2O + UMP -> phosphate + Uridine  (cytosol)
   Genes: A1YO_RS17335

12. 5-Nucleotidase (dCMP) (NTD3), EC 3.1.3.5, 3.1.3.89
   dCMP + H2O -> Deoxycytidine + phosphate  (cytosol)
   Genes: A1YO_RS17335

13. Deoxycytidine Deaminase (DCYTD), EC 3.5.4.5
   Deoxycytidine + H2O + H+ -> Deoxyuridine + Ammonium  (cytosol)
   Genes: (A1YO_RS09490 or WP_000553559.1) or A1YO_RS17125

14. 5-Nucleotidase (CMP) (NTD4), EC 3.1.3.5, 3.1.3.91
   CMP + H2O -> Cytidine + phosphate  (cytosol)
   Genes: A1YO_RS17335

15. Cytidine Deaminase (CYTD), EC 3.5.4.5
   Cytidine + H2O + H+ -> Ammonium + Uridine  (cytosol)
   Genes: (WP_000553559.1 or A1YO_RS09490) or A1YO_RS17125

16. 5-Nucleotidase (dTMP) (NTD5), EC 3.1.3.35, 3.1.3.5, 3.1.3.89
   dTMP + H2O -> phosphate + Thymidine  (cytosol)
   Genes: A1YO_RS17335

Genes: WP_000963837.1, WP_001299008.1, A1YO_RS18015, WP_000553559.1, A1YO_RS09490, A1YO_RS17125, A1YO_RS20840, A1YO_RS02320, WP_000976070.1, WP_000892317.1, WP_001305111.1, A1YO_RS05125, A1YO_RS17335, A1YO_RS06770, WP_000045180.1, A1YO_RS01130, A1YO_RS19575, WP_000477811.1